Pathway: Other glycan degradation - Nostoc sp. NIES-3756
KEGG pathway non00511
Organism: Nostoc sp. NIES-3756 (Prokaryotes > Bacteria > Cyanobacteriota > Nostoc)
Genes are placed on KEGG's reference pathway by orthology. The organism may not use every step.
Class: Metabolism > Glycan biosynthesis and metabolism

Genes
NOS3756_32630: putative alpha-mannosidase [K01191; EC 3.2.1.24]
NOS3756_37230: hypothetical protein [K17108; EC 3.2.1.45]
